Propanoate metabolism in Streptococcus agalactiae GB00084
Subsystem of AGORA2 Streptococcus agalactiae GB00084, a genome-scale metabolic model of Streptococcus agalactiae GB00084, version 2.01. It holds 10 reactions and 18 genes.

1. 2-Hydroxybutyrate:NAD+ Oxidoreductase (2HBO), EC 1.1.1.27
   2-Hydroxybutyrate + Nicotinamide adenine dinucleotide <-> 2-Oxobutanoate + proton + Nicotinamide adenine dinucleotide - reduced  (cytosol)
   Genes: QOR44_RS04470 [WP_000127487.1] or WP_000197060.1 or SAG0308_RS120315 or SAG0308_RS115095
   Rhea 36374; KEGG R01000; MetaNetX MNXR94796

2. 2-Oxobutanoate formate lyase (OBTFL), EC 2.3.1.54
   2-Oxobutanoate + Coenzyme A -> Formate + Propanoyl-CoA  (cytosol)
   Genes: SAG0308_RS112810 or SAG0308_RS114495
   MetaNetX MNXR3938

3. Propanoyl-CoA:acetyl-CoA C-acyltransferase (PPCOACAT)
   choloyl-CoA(4-) + Propanoyl-CoA <-> 3alpha,7alpha,12alpha-trihydroxy-24-oxo-5beta-cholestan-26-oyl-CoA(4-) + Coenzyme A  (cytosol)
   Genes: WP_000136503.1

4. Phosphate acetyltransferase (PTA2), EC 2.3.1.8
   hydrogenphosphate + Propanoyl-CoA -> Coenzyme A + Propanoyl phosphate  (cytosol)
   Genes: WP_032455489.1 or SAG0308_RS117380
   MetaNetX MNXR4501

5. Propionate kinase (PPAKr), EC 2.7.2.1
   ADP + Propanoyl phosphate <-> ATP + Propionate  (cytosol)
   Genes: WP_000047534.1 or SAG0308_RS115300
   MetaNetX MNXR4375

6. S 2 Methyl 3 oxopropanoyl CoA pyruvate carboxyltransferase (PYRCT)
   (S)-methylmalonyl-CoA(5-) + Pyruvate <-> Oxaloacetate + Propanoyl-CoA  (cytosol)
   Genes: SAG0308_RS117165 or WP_001016473.1
   MetaNetX MNXR84576

7. Malonyl CoA pyruvate carboxytransferase (MALCOAPYRCT)
   Malonyl-CoA + Pyruvate <-> Acetyl-CoA + Oxaloacetate  (cytosol)
   Genes: SAG0308_RS117165 or WP_001016473.1
   MetaNetX MNXR14578

8. Acetoacetyl Coenzyme A:Acetate Coa-Transferase (AACOAT), EC 6.2.1.16
   Acetoacetate + ATP + Coenzyme A -> Acetoacetyl-CoA + AMP + Diphosphate  (cytosol)
   Genes: unknown gene and (WP_000894040.1 or SAG0308_RS116470)
   Rhea 16120; KEGG R01357; MetaNetX MNXR95136

9. ATP:branched-chain-fatty-acid 1-phosphotransferase (BFAPT)
   ATP + proton + Isobutyrate, 2-Methylpropanoate <-> 2-Methylpropanoyl phosphate + ADP  (cytosol)
   Genes: QOR44_RS01920 [WP_000869695.1]

10. 3-Oxopropanoate:NADP+ oxidoreductase (decarboxylating, CoA-acetylating) (MMSAD5)
   Coenzyme A + 3-oxopropanoate + Nicotinamide adenine dinucleotide phosphate <-> proton + Malonyl-CoA + Nicotinamide adenine dinucleotide phosphate - reduced  (cytosol)
   Genes: SAG0308_RS117200 or WP_000542450.1
   MetaNetX MNXR8994